Propanoate metabolism in Escherichia coli B088
Subsystem of AGORA2 Escherichia coli B088, a genome-scale metabolic model of Escherichia coli B088, version 2.01. It holds 16 reactions and 30 genes.

reaction | equation | compartment | EC | gene rule | PMID
2-Hydroxybutyrate:NAD+ Oxidoreductase | 2-Hydroxybutyrate + NAD+ <-> 2-Oxobutanoate + H+ + NADH | cytosol | 1.1.1.27 | ECCG_RS04640 | -
2-Oxobutanoate formate lyase | 2-Oxobutanoate + CoA -> Formate + Propanoyl-CoA | cytosol | 2.3.1.54 | (ECCG_RS06975 or ECCG_RS18415 or ECCG_RS02975) or ECCG_RS06975 | -
2-Methylcitrate Synthase | H2O + Oxaloacetate + Propanoyl-CoA -> 2-methylcitrate(3-) + CoA + H+ | cytosol | 2.3.3.5 | (ECCG_RS21815 or WP_001285909.1) or ECCG_RS02735 | -
2-methylcitrate dehydratase | 2-methylcitrate(3-) -> (Z)-but-2-ene-1,2,3-tricarboxylate + H2O | cytosol | 4.2.1.79 | WP_001275861.1 or ECCG_RS21810 | -
2-methylisocitrate dehydratase | (Z)-but-2-ene-1,2,3-tricarboxylate + H2O -> (2S,3R)-3-hydroxybutane-1,2,3-tricarboxylate | cytosol | 4.2.1.99 | - | -
methylisocitrate lyase | (2S,3R)-3-hydroxybutane-1,2,3-tricarboxylate <-> Pyruvate + Succinate | cytosol | 4.1.3.30 | WP_000052173.1 or ECCG_RS21820 | -
Malonyl CoA pyruvate carboxytransferase | Malonyl-CoA + Pyruvate <-> Acetyl-CoA + Oxaloacetate | cytosol | - | ECCG_RS01590 | -
S 2 Methyl 3 oxopropanoyl CoA pyruvate carboxyltransferase | (S)-methylmalonyl-CoA(5-) + Pyruvate <-> Oxaloacetate + Propanoyl-CoA | cytosol | - | ECCG_RS01590 | -
Phosphate acetyltransferase | phosphate + Propanoyl-CoA -> CoA + Propanoyl phosphate | cytosol | 2.3.1.8 | WP_000086722.1 or ECCG_RS11045 | -
Propionate kinase | ADP + Propanoyl phosphate <-> ATP + Propionate | cytosol | 2.7.2.1 | (ECCG_RS06970 or WP_000095707.1 or ECCG_RS11050) or (ECCG_RS06970 or WP_001297162.1) or (WP_001297162.1 or ECCG_RS06970) | -
Acetate Coenzyme A Ligase (ADP-Forming) | ATP + CoA + Propionate -> ADP + phosphate + Propanoyl-CoA | cytosol | 6.2.1.13 | (WP_000078239.1 or ECCG_RS02460) and (ECCG_RS21805 or WP_000010270.1) | -
Acetyl Coenzyme A Synthase (Propionate) | ATP + CoA + Propionate -> AMP + Propanoyl-CoA + Diphosphate | cytosol | 6.2.1.17 | WP_000010270.1 or ECCG_RS21805 | -
3-Hydroxypropionate Dehydrogenase | 3-hydroxypropionate + NAD+ <-> H+ + 3-oxopropanoate + NADH | cytosol | 1.1.1.59 | ECCG_RS14435 | -
3-Oxopropanoate:NADP+ oxidoreductase (decarboxylating, CoA-acetylating) | CoA + 3-oxopropanoate + NADP+ <-> H+ + Malonyl-CoA + NADPH | cytosol | - | WP_000799965.1 or ECCG_RS05550 or WP_001289165.1 | -
Acetoacetyl Coenzyme A:Acetate Coa-Transferase | Acetoacetate + ATP + CoA -> Acetoacetyl-CoA + AMP + Diphosphate | cytosol | 6.2.1.16 | unknown gene and (WP_001295492.1 or ECCG_RS13310) | -
Methylmalonyl-CoA mutase | Succinyl-CoA <-> (R)-methylmalonyl-CoA(5-) | cytosol | 5.4.99.2 | ECCG_RS08045 or WP_000073248.1 | -

Genes: ECCG_RS04640, ECCG_RS14435, WP_001295492.1, ECCG_RS13310, WP_000078239.1, ECCG_RS02460, ECCG_RS21805, WP_000010270.1, ECCG_RS01590, WP_001275861.1, ECCG_RS21810, WP_000052173.1, ECCG_RS21820, ECCG_RS21815, WP_001285909.1, ECCG_RS02735, ECCG_RS08045, WP_000073248.1, WP_000799965.1, ECCG_RS05550, WP_001289165.1, ECCG_RS06975, ECCG_RS18415, ECCG_RS02975, ECCG_RS06970, WP_000095707.1, ECCG_RS11050, WP_001297162.1, WP_000086722.1, ECCG_RS11045